Histidine metabolism in an organism or community that the file does not name
Subsystem of Methylocella (SergioBordel/ModelsMethanotrophs), a genome-scale metabolic model of an organism or community that the file does not name. It holds 15 reactions and 13 genes.
The model file names no subsystems; reactions are grouped by the subsystem or pathway that their identifiers have in BiGG, VMH, KEGG or MetaCyc, so a group may be only a fragment of its pathway.

1. 5-Amino-2-oxopentanoate:2-oxoglutarate aminotransferase (rxn02320_c0), EC 2.6.1.9
   2-Oxoglutarate + L-histidinol-phosphate ⇌ L-Glutamate + imidazole acetol-phosphate  (cytosol_0)

2. N-Formimino-L-glutamate formiminohydrolase (rxn01639_c0), EC 3.5.3.8
   L-Glutamate + Formamide → H2O + N-Formimino-L-glutamate  (cytosol_0)

3. 5-Formiminotetrahydrofolate:L-glutamate N-formiminotransferase (rxn01641_c0), EC 2.1.2.5
   L-Glutamate + 5-Formiminotetrahydrofolate ⇌ Tetrahydrofolate + N-Formimino-L-glutamate  (cytosol_0)

4. N-Formyl-L-glutamate amidohydrolase (rxn00375_c0), EC 3.5.1.68
   H2O + N-Formyl-L-glutamate ⇌ L-Glutamate + Formate  (cytosol_0)
   Genes: 6666666_._455589_._peg_._1430

5. 1 5 phospho D ribosyl ATP diphosphate phospho alpha D ribosyl transferase (rxn00789_c0), EC 2.4.2.17
   ATP + PRPP → PPi + H+ + Phosphoribosyl-ATP  (cytosol_0)
   Genes: 6666666_._455589_._peg_._928

6. Phosphoribosyl-ATP pyrophosphohydrolase (rxn02834_c0), EC 3.6.1.31
   H2O + Phosphoribosyl-ATP → PPi + 2 H+ + Phosphoribosyl-AMP  (cytosol_0)
   Genes: 6666666_._455589_._peg_._410 or 6666666_._455589_._peg_._2960

7. 1-(5-phospho-D-ribosyl)-AMP 1,6-hydrolase (rxn02835_c0), EC 3.5.4.19
   H2O + Phosphoribosyl-AMP ⇌ phosphoribosylformiminoaicar-phosphate  (cytosol_0)

8. N 5 Phospho D ribosylformimino 5 amino 1 5 phospho D ribosyl 4 imidazolecarboxamide ketol isomerase (rxn03175_c0), EC 5.3.1.16
   H+ + phosphoribosylformiminoaicar-phosphate ⇌ phosphoribulosylformimino-AICAR-phosphate  (cytosol_0)
   Genes: 6666666_._455589_._peg_._2963

9. Imidazole-glycerol-3-phosphate synthase (rxn03135_c0), EC 2.4.2.-, 4.1.3.-, 4.3.2.10
   L-Glutamine + phosphoribulosylformimino-AICAR-phosphate → L-Glutamate + 2 H+ + D-erythro-imidazol-glycerol-phosphate + AICAR  (cytosol_0)
   Genes: 6666666_._455589_._peg_._2964

10. D-erythro-1-(Imidazol-4-yl)glycerol 3-phosphate hydro-lyase (rxn02473_c0), EC 4.2.1.19
   D-erythro-imidazol-glycerol-phosphate → H2O + imidazole acetol-phosphate  (cytosol_0)
   Genes: 6666666_._455589_._peg_._2966

11. L-Histidinol-phosphate phosphohydrolase (rxn02160_c0), EC 3.1.3.15
   H2O + L-histidinol-phosphate → Phosphate + L-Histidinol  (cytosol_0)
   Genes: 6666666_._455589_._peg_._3757

12. L-Histidinol:NAD+ oxidoreductase (rxn02159_c0), EC 1.1.1.23
   NAD + L-Histidinol ⇌ NADH + H+ + L-Histidinal  (cytosol_0)
   Genes: 6666666_._455589_._peg_._3546

13. L-Histidinal:NAD+ oxidoreductase (rxn00863_c0), EC 1.1.1.23
   H2O + NAD + L-Histidinal → NADH + 2 H+ + L-Histidine  (cytosol_0)
   Genes: 6666666_._455589_._peg_._3546

14. L histidine carboxy lyase histamine forming (rxn00866_c0), EC 4.1.1.22, 4.1.1.28
   H+ + L-Histidine ⇌ CO2 + Histamine  (cytosol_0)
   Genes: 6666666_._455589_._peg_._2117 or 6666666_._455589_._peg_._1996

15. Imidazole acetaldehyde:NAD+ oxidoreductase (rxn02853_c0), EC 1.2.1.3
   H2O + NAD + Imidazole acetaldehyde → NADH + 2 H+ + 4-Imidazoleacetate  (cytosol_0)
   Genes: 6666666_._455589_._peg_._4474 or 6666666_._455589_._peg_._2720